1261068.4 (emmamglass/bacterialvaginosis_interactions): Arginine and proline metabolism
Organism: Gardnerella vaginalis JCP8151B
13 reactions and 12 genes.
The model file names no subsystems; reactions are grouped by the subsystem or pathway that their identifiers have in BiGG, VMH, KEGG or MetaCyc, so a group may be only a fragment of its pathway.
The model names genes by KEGG entries, such as gvh:HMPREF9231_0861. These are probably homologs, not this organism's own genes.

- trans-4-Hydroxy-L-proline + NAD ⇌ 3-Hydroxy-L-1-pyrroline-5-carboxylate + NADH + 2 H+ in the cytosol. HPROa (EC 1.5.1.2), encoded by gvh:HMPREF9231_0861.
- NADP + trans-4-Hydroxy-L-proline ⇌ NADPH + 2 H+ + 3-Hydroxy-L-1-pyrroline-5-carboxylate in the cytosol. L-hydroxyproline dehydrogenase (NADP) (EC 1.5.1.2), encoded by gvh:HMPREF9231_0861.
- Putrescine + Acetyl-CoA → N-Acetylputrescine + CoA + H+ in the cytosol. Acetyl-Coa:Putrescine N-Acetyltransferase (EC 2.3.1.57), encoded by frf:LO80_03075 or win:WPG_0008.
- 4-Guanidinobutanamide + H2O → 4-Guanidinobutanoate + NH3 in the cytosol. 4-Guanidinobutanamide amidohydrolase (EC 3.5.1.4), encoded by lagg:B0E33_10030 or vei:Veis_0353.
- Ornithine → L-Proline + NH3 in the cytosol. L-Ornithine Ammonia-Lyase (Cyclizing; L-Proline-Forming) (EC 4.3.1.12), encoded by car:cauri_1343.
- L-Proline + NADP ⇌ 1-Pyrroline-5-carboxylate + NADPH + 2 H+ in the cytosol. 1-pyrroline-5-carboxylate reductase (EC 1.5.1.2), encoded by gvh:HMPREF9231_0861.
- NAD + L-Proline ⇌ NADH + 2 H+ + 1-Pyrroline-5-carboxylate in the cytosol. 1-pyrroline-5-carboxylate reductase (EC 1.5.1.2), encoded by gvh:HMPREF9231_0861.
- L-Proline → D-Proline in the cytosol. Proline Racemase (EC 5.1.1.4), encoded by hdi:HDIA_0807.
- gamma-L-Glutamylputrescine + H2O + O2 → gamma-glutamyl-gamma-butyraldehyde + H2O2 + NH3 in the cytosol. rxn05124 (EC 1.4.3.-, 1.4.3.M3), encoded by bac:BamMC406_5161.
- (2S,4R)-2-amino-4-hydroxypentanedioate + 2-Oxoglutarate ⇌ (2R)-2-hydroxy-4-oxopentanedioate + L-Glutamate in the cytosol. L-erythro-4-Hydroxyglutamate:2-oxoglutarate aminotransferase (EC 2.6.1.1, 2.6.1.23), encoded by gvg:HMPREF0421_20325.
- Acetyl-CoA + L-Glutamate → N-Acetyl-L-glutamate + CoA + H+ in the cytosol. Amino-Acid N-Acetyltransferase (EC 2.3.1.1), encoded by cig:E7741_00380.
- ATP + L-Glutamate ⇌ ADP + L-Glutamyl 5-phosphate in the cytosol. ATP-L-glutamate 5-phosphotransferase (EC 2.7.2.11), encoded by gvg:HMPREF0421_20324.
- L-Glutamyl 5-phosphate + NADPH + H+ → L-Glutamate5-semialdehyde + NADP + Phosphate in the cytosol. Glutamate-5-Semialdehyde Dehydrogenase, Glyoxysome (EC 1.2.1.41), encoded by gvg:HMPREF0421_20864.

Genes: gvg:HMPREF0421_20864, gvh:HMPREF9231_0861, frf:LO80_03075, win:WPG_0008, cig:E7741_00380, lagg:B0E33_10030, vei:Veis_0353, gvg:HMPREF0421_20324, car:cauri_1343, hdi:HDIA_0807, bac:BamMC406_5161, gvg:HMPREF0421_20325